Pyruvate metabolism in Saccharomyces cerevisiae S288C
Subsystem of Results_151006_Anaerobic_0.25_iMM904_NADcorrected_1127_FTHFLm_g_m_n_c (tlawrence3/Tasmanian-Devil), a genome-scale metabolic model of Saccharomyces cerevisiae S288C. It holds 14 reactions and 22 genes.
The model file names no subsystems; reactions are grouped by the subsystem or pathway that their identifiers have in BiGG, VMH, KEGG or MetaCyc, so a group may be only a fragment of its pathway.

- Acetate + Coenzyme_A => Acetyl_CoA in the cytosol. Acetyl-CoA synthetase (EC 6.2.1.1), encoded by ACS2 [YLR153C].
- 2_Oxoglutarate + L_Alanine <=> L_Glutamate + Pyruvate in the mitochondrion. L alanine transaminase  mitochondrial (EC 2.6.1.2), encoded by ALT1 [YLR089C].
- Acetaldehyde => Ethanol in the mitochondrion. Alcohol dehydrogenase  reverse rxn  acetaldehyde   ethanol   mitochondrial (EC 1.1.1.1, 1.1.1.71), encoded by ADH3 [YMR083W].
- Acetaldehyde => Acetate in the mitochondrion. Aldehyde dehydrogenase  acetylaldehyde  NADP   mitochondrial (EC 1.2.1.-, 1.2.1.4, 1.2.1.5), encoded by ALD5 [YER073W] or ALD4 [YOR374W].
- Acetate + Coenzyme_A => Acetyl_CoA in the mitochondrion. Acetyl CoA synthetase (EC 6.2.1.1), encoded by ACS1 [YAL054C].
- Acetyl_CoA => Acetate + Coenzyme_A in the mitochondrion. Acetyl CoA hydrolase  mitochondrial  irreversible (EC 3.1.2.1), encoded by ACH1 [YBL015W].
- D_Lactate => Pyruvate in the mitochondrion. D lactate dehydrogenase  mitochondrial, encoded by (CYC1 [YJR048W] and DLD2 [YDL178W]) or (CYC7 [YEL039C] and DLD2 [YDL178W]).
- Dihydrolipoamide <=> Lipoamide in the mitochondrion. Glycine cleavage complex  lipoamide   mitochondrial (EC 1.8.1, 1.8.1.4), encoded by GCV1 [YDR019C] and GCV2 [YMR189W] and GCV3 [YAL044C] and LPD1 [YFL018C].
- L_Malate => CO2 + Pyruvate in the mitochondrion. Malic enzyme  NAD   mitochondrial (EC 1.1.1.38, 1.1.1.39), encoded by MAE1 [YKL029C].
- L_Malate => CO2 + Pyruvate in the mitochondrion. Malic enzyme  NADP   mitochondrial (EC 1.1.1.40), encoded by MAE1 [YKL029C].
- Pyruvate => Acetaldehyde + CO2 in the cytosol. Pyruvate decarboxylase (EC 4.1.1.1), encoded by PDC6 [YGR087C] or PDC5 [YLR134W] or PDC1 [YLR044C].
- Acetaldehyde => Ethanol in the cytosol. Alcohol dehydrogenase  reverse rxn  acetaldehyde   ethanol (EC 1.1.1.1, 1.1.1.71), encoded by ADH1 [YOL086C] or ADH4 [YGL256W] or ADH5 [YBR145W].
- Ethanol <=> Acetaldehyde in the cytosol. Alcohol dehydrogenase (ethanol) (EC 1.1.1.1, 1.1.1.71), encoded by SFA1 [YDL168W].
- Acetaldehyde + Pyruvate => R Acetoin + CO2 in the cytosol. Pyruvate decarboxylase  acetoin forming, encoded by PDC1 [YLR044C] or PDC6 [YGR087C] or PDC5 [YLR134W].

Genes: ACH1, ACS2, ACS1, ALT1, ADH1, ADH4, ADH5, ADH3, SFA1, ALD5, ALD4, CYC1, DLD2, CYC7, GCV1, GCV2, GCV3, LPD1, MAE1, PDC6, PDC5, PDC1